Vitamin B2 metabolism in Actinobacillus pleuropneumoniae serovar 3 str JL03
Subsystem of AGORA2 Actinobacillus pleuropneumoniae serovar 3 str JL03, a genome-scale metabolic model of Actinobacillus pleuropneumoniae serovar 3 str JL03, version 2.01. It holds 14 reactions and 11 genes.

- D-ribulose 5-phosphate(2-) => 3,4-dihydroxy-2-butanone 4-phosphate + Formate + H+ in the cytosol. 3,4-Dihydroxy-2-butanone-4-phosphate synthase (EC 4.1.99.12), encoded by 434271.4.406_6.peg.
- 4-(1-D-Ribitylamino)-5-aminouracil + 3,4-dihydroxy-2-butanone 4-phosphate => 6,7-Dimethyl-8-(1-D-ribityl)lumazine + 2 H2O + phosphate in the cytosol. riboflavin synthase (EC 2.5.1.9), encoded by 434271.4.407_8.peg.
- 2 6,7-Dimethyl-8-(1-D-ribityl)lumazine => 4-(1-D-Ribitylamino)-5-aminouracil + Riboflavin in the cytosol. riboflavin synthase (EC 2.5.1.9), encoded by 434271.4.405_10.peg.
- ATP + Riboflavin => ADP + FMN + H+ in the cytosol. Riboflavin Kinase (EC 2.7.1.26), encoded by 434271.4.47_17_19.peg.
- ATP + FMN + H+ => FAD + Diphosphate in the cytosol. FMN Adenylyltransferase (EC 2.7.7.2), encoded by 434271.4.47_17_19.peg.
- FMN + H+ + NADH => Reduced FMN + NAD+ in the cytosol. FMN reductase (EC 1.5.1.29), encoded by WP_005602917.1.
- 2,5-Diamino-6-(ribosylamino)-4-(3H)-pyrimidinone 5-phosphate + H2O + H+ => 5-Amino-6-(5-phosphoribosylamino)uracil + Ammonium in the cytosol. diaminohydroxyphosphoribosylaminopryrimidine deaminase (25drapp) (EC 3.5.4.26), encoded by 434271.4.404_2_5.peg.
- 5-Amino-6-(5-phosphoribosylamino)uracil + H+ + NADPH => 5-Amino-6-(5-phosphoribitylamino)uracil + NADP+ in the cytosol. 5-amino-6-(5-phosphoribosylamino)uracil reductase (EC 1.1.1.193), encoded by 434271.4.404_2_5.peg.
- 5-Amino-6-(5-phosphoribitylamino)uracil + H2O => 4-(1-D-Ribitylamino)-5-aminouracil + phosphate in the cytosol. pyrimidine phosphatase (EC 3.1.3.-), no gene assigned.
- 4 Fe2+ + 4 H+ + O2 => 4 Fe3+ + 2 H2O in the cytosol. Ferroxidase (EC 1.16.3.1), encoded by APJL_RS07605.
- GTP + 3 H2O => 2,5-Diamino-6-hydroxy-4-(5-phosphoribosylamino)-pyrimidine + Formate + 2 H+ + Diphosphate in the cytosol. GTP cyclohydrolase II (EC 3.5.4.25), encoded by 434271.4.406_6.peg.
- 2,5-Diamino-6-hydroxy-4-(5-phosphoribosylamino)-pyrimidine + H2O + H+ => 5-Amino-6-(5-phosphoribosylamino)uracil + Ammonium in the cytosol. diaminohydroxyphosphoribosylaminopyrimidine deaminase (EC 3.5.4.26), encoded by APJL_RS01995 and APJL_RS01995.
- ATP + GTP => AMP + Guanosine 3-diphosphate 5-triphosphate + H+ in the cytosol. GTP diphosphokinase (EC 2.7.6.5), encoded by APJL_RS09410.
- H2O + NMN => phosphate + N-Ribosylnicotinamide in the cytosol. 5-Nucleotidase (dTMP) (EC 3.1.3.35, 3.1.3.5, 3.1.3.89), encoded by APJL_RS08990 or APJL_RS03775.